Citric acid cycle in Escherichia coli O104 H4 str 11 03943
Subsystem of AGORA2 Escherichia coli O104 H4 str 11 03943, a genome-scale metabolic model of Escherichia coli O104 H4 str 11 03943, version 2.01. It holds 26 reactions and 38 genes.

reaction | equation | compartment | EC | gene rule | PMID
ACONTa: aconitase (half-reaction A, Citrate hydro-lyase) | Citrate ⇌ cis-Aconitate + H2O | cytosol | 4.2.1.3 | BAE63_RS13490 or (BAE63_RS09825 and BAE63_RS09825) | -
ACONTb: aconitase (half-reaction B, Isocitrate hydro-lyase) | cis-Aconitate + H2O ⇌ Isocitrate | cytosol | 4.2.1.3 | BAE63_RS13490 or (BAE63_RS09825 and BAE63_RS09825) | -
ICDHxi: isocitrate dehydrogenase NAD irreversible | Isocitrate + NAD+ → 2-Oxoglutarate + CO2 + NADH | cytosol | - | - | -
r0163c: 2-oxoglutarate dehydrogenase | 2-Oxoglutarate + H+ + Thiamine diphosphate → 3-Carboxy-1-hydroxypropyl-ThPP + CO2 | cytosol | 1.2.4.2 | 1240777.3.2708_13.peg or 1240777.3.3724_11.peg or 1240777.3.3725_12.peg | -
3CARLPDH: 3-Carboxy-1-hydroxypropyl-ThPP:lipoamide | 3-Carboxy-1-hydroxypropyl-ThPP + lipoamide ⇌ S-Succinyldihydrolipoamide + Thiamine diphosphate | cytosol | 1.2.4.2 | 1240777.3.2708_13.peg or 1240777.3.3724_11.peg or 1240777.3.3725_12.peg | -
ICDHy: Isocitrate Dehydrogenase (NADP) | Isocitrate + NADP+ → 2-Oxoglutarate + CO2 + NADPH | cytosol | 1.1.1.42 | 1240777.3.195_7.peg | -
ICL: Isocitrate lyase | Isocitrate → glyoxylate + Succinate | cytosol | 4.1.3.1 | 1240777.3.2104_41.peg | -
SUCD1i: succinate dehydrogenase | FAD + Succinate → FADH2 + Fumarate | cytosol | - | - | -
FRD2: fumarate reductase | Fumarate + Menaquinol 8 → Menaquinone 8 + Succinate | cytosol | 1.3.99.1 | 1240777.3.2300_26.peg or 1240777.3.2301_24.peg | -
MDH3: Malate dehydrogenase (menaquinone 8 as acceptor) | L-malate + Menaquinone 8 → Menaquinol 8 + Oxaloacetate | cytosol | 1.1.5.4 | 1240777.3.5000_40.peg | -
MDH: Malate Dehydrogenase | L-malate + NAD+ ⇌ H+ + NADH + Oxaloacetate | cytosol | 1.1.1.299, 1.1.1.37 | 1240777.3.3855_38.peg or 1240777.3.959_38.peg | -
OAACLi: ITP oxaloacetate carboxy lyase adding ITP phosphoenolpyruvate forming, irreversible | ITP(3-) + Oxaloacetate → CO2 + IDP(3-) + Phosphoenolpyruvate | cytosol | - | WP_000050117.1 or BAE63_RS06830 | -
OAASr: Oxaloacetate synthase, reversible | Citrate + CoA + H+ ⇌ Acetyl-CoA + H2O + Oxaloacetate | cytosol | 2.3.3.1, 2.3.3.3, 4.1.3.7 | 1240777.3.3718.peg | -
PPCK: phosphoenolpyruvate carboxykinase | ATP + Oxaloacetate → ADP + CO2 + Phosphoenolpyruvate | cytosol | 4.1.1.49 | BAE63_RS05395 | -
SUCDimq: succinate dehydrogenase (irreversible) (menaquinone8) | Menaquinone 8 + Succinate → Fumarate + Menaquinol 8 | cytosol | - | 1240777.3.3720_29.peg or 1240777.3.3721_33.peg | -
FRD3: fumarate reductase | 2-Demethylmenaquinol 8 + Fumarate → 2-Demethylmenaquinone 8 + Succinate | cytosol | 1.3.99.1 | 1240777.3.2300_26.peg or 1240777.3.2301_24.peg | -
SUCDi: succinate dehydrogenase (irreversible) | Ubiquinone-8 + Succinate → Fumarate + Ubiquinol-8 | cytosol | 1.3.5.2 | 1240777.3.3720_29.peg or 1240777.3.3721_33.peg | -
FRD7: fumarate reductase | Fumarate + Ubiquinol-8 → Ubiquinone-8 + Succinate | cytosol | 1.3.99.1 | - | -
SUCOAS: succinyl-CoA synthetase (ADP-forming) | ATP + CoA + Succinate ⇌ ADP + phosphate + Succinyl-CoA | cytosol | 6.2.1.5 | 1240777.3.3726_21.peg or 1240777.3.3727_20.peg | -
r0556ci: succinyl-CoA:enzyme N6-(dihydrolipoyl)lysine S-succinyltransferase, irreversible | dihydrolipoamide + Succinyl-CoA → S-Succinyldihydrolipoamide + CoA | cytosol | - | 1240777.3.2708_13.peg or 1240777.3.3724_11.peg or 1240777.3.3725_12.peg | -
FUM: Fumarase | Fumarate + H2O ⇌ L-malate | cytosol | 4.2.1.2 | 1240777.3.2221_34.peg or 1240777.3.2286_36.peg or 1240777.3.3034_36.peg or 1240777.3.3035_34.peg | -
MALFADOi: (S)-Malate:FAD oxidoreductase, irreversible | FAD + L-malate → FADH2 + Oxaloacetate | cytosol | - | WP_000758086.1 or BAE63_RS25125 | -
MDH2: Malate dehydrogenase (ubiquinone 8 as acceptor) | L-malate + Ubiquinone-8 → Oxaloacetate + Ubiquinol-8 | cytosol | 1.1.5.4 | 1240777.3.5000_40.peg | -
ME1: malic enzyme (NAD) | L-malate + NAD+ → CO2 + NADH + Pyruvate | cytosol | 1.1.1.38 | WP_000433475.1 or BAE63_RS14175 | -
CITL: Citrate Lyase | Citrate → Acetate + Oxaloacetate | cytosol | 4.1.3.6 | BAE63_RS17960 or BAE63_RS17955 or BAE63_RS17965 | -
SUCD4: succinate dehyrdogenase | FADH2 + Ubiquinone-8 ⇌ FAD + Ubiquinol-8 | cytosol | 1.3.99.1 | ((BAE63_RS18485 or BAE63_RS11485) and (BAE63_RS11490 or WP_000775540.1 or BAE63_RS18480)) or BAE63_RS18470 or BAE63_RS18475 | -

Genes: 1240777.3.2708_13.peg, 1240777.3.3724_11.peg, 1240777.3.3725_12.peg, BAE63_RS13490, BAE63_RS09825, BAE63_RS17960, BAE63_RS17955, BAE63_RS17965, 1240777.3.2300_26.peg, 1240777.3.2301_24.peg, 1240777.3.2221_34.peg, 1240777.3.2286_36.peg, 1240777.3.3034_36.peg, 1240777.3.3035_34.peg, 1240777.3.195_7.peg, 1240777.3.2104_41.peg, WP_000758086.1, BAE63_RS25125, 1240777.3.3855_38.peg, 1240777.3.959_38.peg, 1240777.3.5000_40.peg, WP_000433475.1, BAE63_RS14175, WP_000050117.1, BAE63_RS06830, 1240777.3.3718.peg, BAE63_RS05395, BAE63_RS18485, BAE63_RS11485, BAE63_RS11490, WP_000775540.1, BAE63_RS18480, BAE63_RS18470, BAE63_RS18475, 1240777.3.3720_29.peg, 1240777.3.3721_33.peg, 1240777.3.3726_21.peg, 1240777.3.3727_20.peg